Vitamin B6 metabolism in Clostridiaceae nov ERR2221361
Subsystem of AGORA2 Clostridiaceae nov ERR2221361, a genome-scale metabolic model of Clostridiaceae nov ERR2221361, version 2.01. It holds 3 reactions and 5 genes.

1. 4-Hydroxy-L-threonine synthase (4HTHRS), EC 4.2.3.1
   H2O + O-Phospho-4-hydroxy-L-threonine -> 4-Hydroxy-L-threonine + phosphate  (cytosol)
   Genes: ERR2221361.contigs.RAST.CDS.151

2. Erythrose 4-phosphate dehydrogenase (E4PD), EC 1.2.1.72
   D-Erythrose 4-phosphate + H2O + NAD+ <-> 4-Phospho-D-erythronate + 2 H+ + NADH  (cytosol)
   Genes: ERR2221361.contigs.RAST.CDS.3195 or ERR2221361.contigs.RAST.CDS.3298

3. Pyridoxine biosynthesis glutamine amidotransferase (PLPS), EC 2.4.2.-
   Glyceraldehyde 3-phosphate + L-glutamine + D-ribulose 5-phosphate(2-) -> L-glutamate + 3 H2O + H+ + phosphate + Pyridoxal 5-phosphate  (cytosol)
   Genes: ERR2221361.contigs.RAST.CDS.488 or ERR2221361.contigs.RAST.CDS.489

Genes: ERR2221361.contigs.RAST.CDS.151, ERR2221361.contigs.RAST.CDS.3195, ERR2221361.contigs.RAST.CDS.3298, ERR2221361.contigs.RAST.CDS.488, ERR2221361.contigs.RAST.CDS.489